Pentose phosphate pathway in Ligilactobacillus agilis
Subsystem of Lactobacillus agilis strain UMNLA4 (Tjmoutinho/Lactobacillus), a genome-scale metabolic model of Ligilactobacillus agilis. It holds 14 reactions and 17 genes.
The model file names no subsystems; reactions are grouped by the subsystem or pathway that their identifiers have in BiGG, VMH, KEGG or MetaCyc, so a group may be only a fragment of its pathway.

1. ATP:D-ribose 5-phosphotransferase (rxn00772_c), EC 2.7.1.15
   ATP + D-Ribose <=> ADP + H+ + ribose-5-phosphate  (cytosol)
   Genes: 1601_._18_._peg_._1030 or 1601_._18_._peg_._837

2. ATP:D-ribose-5-phosphate diphosphotransferase (rxn00770_c), EC 2.7.6.1
   ATP + ribose-5-phosphate <=> AMP + H+ + PRPP  (cytosol)
   Genes: 1601_._18_._peg_._2077 or 1601_._18_._peg_._985

3. Sedoheptulose-7-phosphate:D-glyceraldehyde-3-phosphate glycolaldehyde transferase (rxn01200_c), EC 2.2.1.1
   Glyceraldehyde3-phosphate + Sedoheptulose7-phosphate <=> ribose-5-phosphate + D-Xylulose5-phosphate  (cytosol)
   Genes: 1601_._18_._peg_._1920

4. D-Ribose 1,5-phosphomutase (rxn00778_c), EC 5.4.2.2, 5.4.2.7
   Ribose 1-phosphate <=> ribose-5-phosphate  (cytosol)
   Genes: 1601_._18_._peg_._839 or 1601_._18_._peg_._663

5. D-Ribulose-5-phosphate 3-epimerase (rxn01116_c), EC 5.1.3.1
   D-Ribulose5-phosphate <=> D-Xylulose5-phosphate  (cytosol)
   Genes: 1601_._18_._peg_._513 or 1601_._18_._peg_._1755

6. D-Xylulose 5-phosphate D-glyceraldehyde-3-phosphate-lyase (adding phosphate; acetyl-phosphate-forming) (rxn01187_c), EC 4.1.2.22, 4.1.2.9
   Phosphate + D-Xylulose5-phosphate => H2O + Glyceraldehyde3-phosphate + Acetylphosphate  (cytosol)
   Genes: 1601_._18_._peg_._1555

7. sedoheptulose-7-phosphate:D-glyceraldehyde-3-phosphate glyceronetransferase (rxn01333_c), EC 2.2.1.2
   Glyceraldehyde3-phosphate + Sedoheptulose7-phosphate <=> D-fructose-6-phosphate + D-Erythrose4-phosphate  (cytosol)
   Genes: 1601_._18_._peg_._159 or 1601_._18_._peg_._1919

8. 2-deoxy-D-ribose-5-phosphate acetaldehyde-lyase (D-glyceraldehyde-3-phosphate-forming) (rxn00784_c), EC 4.1.2.4
   deoxyribose-5-phosphate <=> Acetaldehyde + Glyceraldehyde3-phosphate  (cytosol)
   Genes: 1601_._18_._peg_._838

9. ATP:(R)-glycerate 2-phosphotransferase (rxn08647_c), EC 2.7.1.-, 2.7.1.165, 2.7.1.31
   ATP + Glycerate <=> ADP + H+ + 2-Phospho-D-glycerate  (cytosol)
   Genes: 1601_._18_._peg_._1816

10. 2-Deoxy-D-ribose 1-phosphate 1,5-phosphomutase (rxn01986_c), EC 5.4.2.7
   deoxyribose-1-phosphate <=> deoxyribose-5-phosphate  (cytosol)
   Genes: 1601_._18_._peg_._839

11. Deoxyribokinase (rxn01987_c), EC 2.7.1.15
   ADP + H+ + deoxyribose-5-phosphate <=> ATP + Thyminose  (cytosol)
   Genes: 1601_._18_._peg_._1030 or 1601_._18_._peg_._837

12. beta-D-Glucose-6-phosphate:NADP+ 1-oxoreductase (rxn01975_c), EC 1.1.1.49
   NADP + beta-D-Glucose 6-phosphate <=> NADPH + H+ + 6-phospho-D-glucono-1-5-lactone  (cytosol)
   Genes: 1601_._18_._peg_._1875

13. 6-Phospho-D-glucono-1,5-lactone lactonohydrolase (rxn01476_c), EC 3.1.1.31
   H2O + 6-phospho-D-glucono-1-5-lactone => H+ + 6-Phospho-D-gluconate  (cytosol)
   Genes: 1601_._18_._peg_._1693

14. 6-Phospho-D-gluconate:NADP+ 2-oxidoreductase (decarboxylating) (rxn01115_c), EC 1.1.1.351, 1.1.1.44
   NADP + 6-Phospho-D-gluconate => NADPH + CO2 + D-Ribulose5-phosphate  (cytosol)
   Genes: 1601_._18_._peg_._258

Genes: 1601_._18_._peg_._1030, 1601_._18_._peg_._837, 1601_._18_._peg_._513, 1601_._18_._peg_._1755, 1601_._18_._peg_._1816, 1601_._18_._peg_._1693, 1601_._18_._peg_._159, 1601_._18_._peg_._1919, 1601_._18_._peg_._839, 1601_._18_._peg_._838, 1601_._18_._peg_._2077, 1601_._18_._peg_._985, 1601_._18_._peg_._258, 1601_._18_._peg_._1555, 1601_._18_._peg_._1920, 1601_._18_._peg_._1875, 1601_._18_._peg_._663